A KEGG organism pathway
Organism: Prochlorococcus marinus MIT 9313 (Prokaryotes > Bacteria > Cyanobacteriota > Prochlorococcus)
Projected from a reference pathway through KEGG orthologs, so not all of it need apply to this organism.

Reaction sequence 1:
(1) Acetyl-[acyl-carrier protein] + Malonyl-[acyl-carrier protein] => Acetoacetyl-[acp]. Acetyl-[acyl-carrier protein] + Malonyl-[acyl-carrier protein] <=> Acetoacetyl-[acp] + CO2 + Acyl-carrier protein (R04355, EC 2.3.1.179). Catalysed by 3-oxoacyl-[acyl-carrier-protein] synthase II: PMT_1956.
(2) Acetoacetyl-[acp] <=> (3R)-3-Hydroxybutanoyl-[acyl-carrier protein]. (3R)-3-Hydroxybutanoyl-[acyl-carrier protein] + NADP+ <=> Acetoacetyl-[acp] + NADPH + H+ (R04533, EC 1.1.1.100). Catalysed by 3-oxoacyl-[acyl-carrier protein] reductase: PMT_1333.
(3) (3R)-3-Hydroxybutanoyl-[acyl-carrier protein] <=> But-2-enoyl-[acyl-carrier protein]. (3R)-3-Hydroxybutanoyl-[acyl-carrier protein] <=> But-2-enoyl-[acyl-carrier protein] + H2O (R04428, EC 4.2.1.59). Catalysed by 3-hydroxyacyl-[acyl-carrier-protein] dehydratase: PMT_1411.
(4) But-2-enoyl-[acyl-carrier protein] <=> Butyryl-[acp]. Butyryl-[acp] + NAD+ <=> But-2-enoyl-[acyl-carrier protein] + NADH + H+ (R04429, EC 1.3.1.9). Catalysed by enoyl-[acyl-carrier protein] reductase I: PMT_1881. Alternatively: Butyryl-[acp] + NADP+ <=> But-2-enoyl-[acyl-carrier protein] + NADPH + H+ (R04430, EC 1.3.1.10). Catalysed by enoyl-[acyl-carrier protein] reductase I: PMT_1881.
(5) Butyryl-[acp] + Malonyl-[acyl-carrier protein] => 3-Oxohexanoyl-[acp]. Butyryl-[acp] + Malonyl-[acyl-carrier protein] <=> 3-Oxohexanoyl-[acp] + CO2 + Acyl-carrier protein (R04952, EC 2.3.1.179). Catalysed by 3-oxoacyl-[acyl-carrier-protein] synthase II: PMT_1956.
(6) 3-Oxohexanoyl-[acp] <=> (3R)-3-Hydroxyhexanoyl-[acyl-carrier protein]. (3R)-3-Hydroxyhexanoyl-[acyl-carrier protein] + NADP+ <=> 3-Oxohexanoyl-[acp] + NADPH + H+ (R04953, EC 1.1.1.100). Catalysed by 3-oxoacyl-[acyl-carrier protein] reductase: PMT_1333.
(7) (3R)-3-Hydroxyhexanoyl-[acyl-carrier protein] <=> trans-Hex-2-enoyl-[acp]. (3R)-3-Hydroxyhexanoyl-[acyl-carrier protein] <=> trans-Hex-2-enoyl-[acp] + H2O (R04954, EC 4.2.1.59). Catalysed by 3-hydroxyacyl-[acyl-carrier-protein] dehydratase: PMT_1411.
(8) trans-Hex-2-enoyl-[acp] <=> Hexanoyl-[acp]. Hexanoyl-[acp] + NAD+ <=> trans-Hex-2-enoyl-[acp] + NADH + H+ (R04955, EC 1.3.1.9). Catalysed by enoyl-[acyl-carrier protein] reductase I: PMT_1881. Alternatively: Hexanoyl-[acp] + NADP+ <=> trans-Hex-2-enoyl-[acp] + NADPH + H+ (R04956, EC 1.3.1.10). Catalysed by enoyl-[acyl-carrier protein] reductase I: PMT_1881.
(9) Hexanoyl-[acp] + Malonyl-[acyl-carrier protein] => 3-Oxooctanoyl-[acp]. Hexanoyl-[acp] + Malonyl-[acyl-carrier protein] <=> 3-Oxooctanoyl-[acp] + CO2 + Acyl-carrier protein (R04957, EC 2.3.1.179). Catalysed by 3-oxoacyl-[acyl-carrier-protein] synthase II: PMT_1956.
(10) 3-Oxooctanoyl-[acp] <=> (3R)-3-Hydroxyoctanoyl-[acyl-carrier protein]. (3R)-3-Hydroxyoctanoyl-[acyl-carrier protein] + NADP+ <=> 3-Oxooctanoyl-[acp] + NADPH + H+ (R04536, EC 1.1.1.100). Catalysed by 3-oxoacyl-[acyl-carrier protein] reductase: PMT_1333.
(11) (3R)-3-Hydroxyoctanoyl-[acyl-carrier protein] <=> trans-Oct-2-enoyl-[acp]. (3R)-3-Hydroxyoctanoyl-[acyl-carrier protein] <=> trans-Oct-2-enoyl-[acp] + H2O (R04537, EC 4.2.1.59). Catalysed by 3-hydroxyacyl-[acyl-carrier-protein] dehydratase: PMT_1411.
(12) trans-Oct-2-enoyl-[acp] <=> Octanoyl-[acp]. Octanoyl-[acp] + NAD+ <=> trans-Oct-2-enoyl-[acp] + NADH + H+ (R04958, EC 1.3.1.9). Catalysed by enoyl-[acyl-carrier protein] reductase I: PMT_1881. Alternatively: Octanoyl-[acp] + NADP+ <=> trans-Oct-2-enoyl-[acp] + NADPH + H+ (R04959, EC 1.3.1.10). Catalysed by enoyl-[acyl-carrier protein] reductase I: PMT_1881.
(13) Octanoyl-[acp] + Malonyl-[acyl-carrier protein] => 3-Oxodecanoyl-[acp]. Octanoyl-[acp] + Malonyl-[acyl-carrier protein] <=> 3-Oxodecanoyl-[acp] + CO2 + Acyl-carrier protein (R04960, EC 2.3.1.179). Catalysed by 3-oxoacyl-[acyl-carrier-protein] synthase II: PMT_1956.
(14) 3-Oxodecanoyl-[acp] <=> (3R)-3-Hydroxydecanoyl-[acyl-carrier protein]. (3R)-3-Hydroxydecanoyl-[acyl-carrier protein] + NADP+ <=> 3-Oxodecanoyl-[acp] + NADPH (R04534, EC 1.1.1.100). Catalysed by 3-oxoacyl-[acyl-carrier protein] reductase: PMT_1333.
(15) (3R)-3-Hydroxydecanoyl-[acyl-carrier protein] <=> trans-Dec-2-enoyl-[acp]. (3R)-3-Hydroxydecanoyl-[acyl-carrier protein] <=> trans-Dec-2-enoyl-[acp] + H2O (R04535, EC 4.2.1.59). Catalysed by 3-hydroxyacyl-[acyl-carrier-protein] dehydratase: PMT_1411.
(16) trans-Dec-2-enoyl-[acp] <=> Decanoyl-[acp]. Decanoyl-[acp] + NAD+ <=> trans-Dec-2-enoyl-[acp] + NADH + H+ (R04961, EC 1.3.1.9). Catalysed by enoyl-[acyl-carrier protein] reductase I: PMT_1881. Alternatively: Decanoyl-[acp] + NADP+ <=> trans-Dec-2-enoyl-[acp] + NADPH + H+ (R04962, EC 1.3.1.10). Catalysed by enoyl-[acyl-carrier protein] reductase I: PMT_1881.
(17) Decanoyl-[acp] + Malonyl-[acyl-carrier protein] => 3-Oxododecanoyl-[acp]. Decanoyl-[acp] + Malonyl-[acyl-carrier protein] <=> 3-Oxododecanoyl-[acp] + CO2 + Acyl-carrier protein (R04963, EC 2.3.1.179). Catalysed by 3-oxoacyl-[acyl-carrier-protein] synthase II: PMT_1956.
(18) 3-Oxododecanoyl-[acp] <=> (3R)-3-Hydroxydodecanoyl-[acyl-carrier protein]. (3R)-3-Hydroxydodecanoyl-[acyl-carrier protein] + NADP+ <=> 3-Oxododecanoyl-[acp] + NADPH + H+ (R04964, EC 1.1.1.100). Catalysed by 3-oxoacyl-[acyl-carrier protein] reductase: PMT_1333.
(19) (3R)-3-Hydroxydodecanoyl-[acyl-carrier protein] <=> trans-Dodec-2-enoyl-[acp]. (3R)-3-Hydroxydodecanoyl-[acyl-carrier protein] <=> trans-Dodec-2-enoyl-[acp] + H2O (R04965, EC 4.2.1.59). Catalysed by 3-hydroxyacyl-[acyl-carrier-protein] dehydratase: PMT_1411.
(20) trans-Dodec-2-enoyl-[acp] <=> Dodecanoyl-[acyl-carrier protein]. Dodecanoyl-[acyl-carrier protein] + NAD+ <=> trans-Dodec-2-enoyl-[acp] + NADH + H+ (R04724, EC 1.3.1.9). Catalysed by enoyl-[acyl-carrier protein] reductase I: PMT_1881. Alternatively: Dodecanoyl-[acyl-carrier protein] + NADP+ <=> trans-Dodec-2-enoyl-[acp] + NADPH + H+ (R04725, EC 1.3.1.10). Catalysed by enoyl-[acyl-carrier protein] reductase I: PMT_1881.
(21) Dodecanoyl-[acyl-carrier protein] + Malonyl-[acyl-carrier protein] => 3-Oxotetradecanoyl-[acp]. Dodecanoyl-[acyl-carrier protein] + Malonyl-[acyl-carrier protein] <=> 3-Oxotetradecanoyl-[acp] + CO2 + Acyl-carrier protein (R04726, EC 2.3.1.179). Catalysed by 3-oxoacyl-[acyl-carrier-protein] synthase II: PMT_1956.
(22) 3-Oxotetradecanoyl-[acp] <=> (3R)-3-Hydroxytetradecanoyl-[acyl-carrier protein]. (3R)-3-Hydroxytetradecanoyl-[acyl-carrier protein] + NADP+ <=> 3-Oxotetradecanoyl-[acp] + NADPH + H+ (R04566, EC 1.1.1.100). Catalysed by 3-oxoacyl-[acyl-carrier protein] reductase: PMT_1333.
(23) (3R)-3-Hydroxytetradecanoyl-[acyl-carrier protein] <=> trans-Tetradec-2-enoyl-[acp]. (3R)-3-Hydroxytetradecanoyl-[acyl-carrier protein] <=> trans-Tetradec-2-enoyl-[acp] + H2O (R04568, EC 4.2.1.59). Catalysed by 3-hydroxyacyl-[acyl-carrier-protein] dehydratase: PMT_1411.
(24) trans-Tetradec-2-enoyl-[acp] <=> Tetradecanoyl-[acp]. Tetradecanoyl-[acp] + NAD+ <=> trans-Tetradec-2-enoyl-[acp] + NADH + H+ (R04966, EC 1.3.1.9). Catalysed by enoyl-[acyl-carrier protein] reductase I: PMT_1881. Alternatively: Tetradecanoyl-[acp] + NADP+ <=> trans-Tetradec-2-enoyl-[acp] + NADPH + H+ (R04967, EC 1.3.1.10). Catalysed by enoyl-[acyl-carrier protein] reductase I: PMT_1881.
(25) Tetradecanoyl-[acp] + Malonyl-[acyl-carrier protein] => 3-Oxohexadecanoyl-[acp]. Tetradecanoyl-[acp] + Malonyl-[acyl-carrier protein] <=> 3-Oxohexadecanoyl-[acp] + CO2 + Acyl-carrier protein (R04968, EC 2.3.1.179). Catalysed by 3-oxoacyl-[acyl-carrier-protein] synthase II: PMT_1956.
(26) 3-Oxohexadecanoyl-[acp] <=> (3R)-3-Hydroxypalmitoyl-[acyl-carrier protein]. (3R)-3-Hydroxypalmitoyl-[acyl-carrier protein] + NADP+ <=> 3-Oxohexadecanoyl-[acp] + NADPH + H+ (R04543, EC 1.1.1.100). Catalysed by 3-oxoacyl-[acyl-carrier protein] reductase: PMT_1333.
(27) (3R)-3-Hydroxypalmitoyl-[acyl-carrier protein] <=> trans-Hexadec-2-enoyl-[acp]. (3R)-3-Hydroxypalmitoyl-[acyl-carrier protein] <=> trans-Hexadec-2-enoyl-[acp] + H2O (R04544, EC 4.2.1.59). Catalysed by 3-hydroxyacyl-[acyl-carrier-protein] dehydratase: PMT_1411.
(28) trans-Hexadec-2-enoyl-[acp] <=> Hexadecanoyl-[acp]. Hexadecanoyl-[acp] + NAD+ <=> trans-Hexadec-2-enoyl-[acp] + NADH + H+ (R04969, EC 1.3.1.9). Catalysed by enoyl-[acyl-carrier protein] reductase I: PMT_1881. Alternatively: Hexadecanoyl-[acp] + NADP+ <=> trans-Hexadec-2-enoyl-[acp] + NADPH + H+ (R04970, EC 1.3.1.10). Catalysed by enoyl-[acyl-carrier protein] reductase I: PMT_1881.

Reaction sequence 2 (genes listed for only part of it):
(1) Acetyl-CoA <=> Malonyl-CoA. ATP + Acetyl-CoA + HCO3- <=> ADP + Orthophosphate + Malonyl-CoA (R00742, EC 6.4.1.2). Catalysed by acetyl-CoA carboxylase, biotin carboxylase subunit: PMT_1588; acetyl-CoA carboxylase carboxyl transferase subunit alpha: PMT_1229; acetyl-CoA carboxylase carboxyl transferase subunit beta: PMT_0534; acetyl-CoA carboxylase biotin carboxyl carrier protein: PMT_0032.
(2) Malonyl-CoA => Malonyl-[acyl-carrier protein]. Malonyl-CoA + Acyl-carrier protein <=> CoA + Malonyl-[acyl-carrier protein] (R01626, EC 2.3.1.39). Catalysed by [acyl-carrier-protein] S-malonyltransferase: PMT_1997.
(3) From the substrate of step 1: Acetyl-CoA => Acetyl-[acyl-carrier protein]. Reaction R01624. No gene is listed for this step.
(4) Acetyl-[acyl-carrier protein] + Malonyl-[acyl-carrier protein] => Acetoacetyl-[acp]. Reaction R04355 (PMT_1956), as in step 1 of reaction sequence 1.
  Alternative to steps 3-4: Acetyl-CoA + Malonyl-[acyl-carrier protein] => Acetoacetyl-[acp]. Acetyl-CoA + Malonyl-[acyl-carrier protein] <=> Acetoacetyl-[acp] + CoA + CO2 (R10707, EC 2.3.1.180). Catalysed by 3-oxoacyl-[acyl-carrier-protein] synthase III: PMT_1996.

Further reactions:
  Hexadecanoic acid => Palmitoyl-CoA. ATP + Hexadecanoic acid + CoA <=> AMP + Palmitoyl-CoA + Diphosphate (R01280, EC 6.2.1.3). Catalysed by long-chain-fatty-acid---CoA ligase: PMT_0215.
  Acyl-[acyl-carrier protein] + Malonyl-[acyl-carrier protein] => 3-Oxoacyl-[acyl-carrier protein]. Acyl-[acyl-carrier protein] + Malonyl-[acyl-carrier protein] <=> 3-Oxoacyl-[acyl-carrier protein] + CO2 + Acyl-carrier protein (R02768, EC 2.3.1.179). Catalysed by 3-oxoacyl-[acyl-carrier-protein] synthase II: PMT_1956.
  3-Oxoacyl-[acyl-carrier protein] <=> (3R)-3-Hydroxyacyl-[acyl-carrier protein]. (3R)-3-Hydroxyacyl-[acyl-carrier protein] + NADP+ <=> 3-Oxoacyl-[acyl-carrier protein] + NADPH + H+ (R02767, EC 1.1.1.100). Catalysed by 3-oxoacyl-[acyl-carrier protein] reductase: PMT_1333.
  (3R)-3-Hydroxyacyl-[acyl-carrier protein] <=> trans-2,3-Dehydroacyl-[acyl-carrier protein]. (3R)-3-Hydroxyacyl-[acyl-carrier protein] <=> trans-2,3-Dehydroacyl-[acyl-carrier protein] + H2O (R10208, EC 4.2.1.59). Catalysed by 3-hydroxyacyl-[acyl-carrier-protein] dehydratase: PMT_1411.
  trans-2,3-Dehydroacyl-[acyl-carrier protein] <=> Acyl-[acyl-carrier protein]. Acyl-[acyl-carrier protein] + NAD+ <=> trans-2,3-Dehydroacyl-[acyl-carrier protein] + NADH + H+ (R01403, EC 1.3.1.9). Catalysed by enoyl-[acyl-carrier protein] reductase I: PMT_1881.
  trans-2,3-Dehydroacyl-[acyl-carrier protein] <=> Acyl-[acyl-carrier protein]. Acyl-[acyl-carrier protein] + NADP+ <=> trans-2,3-Dehydroacyl-[acyl-carrier protein] + NADPH + H+ (R01404, EC 1.3.1.10). Catalysed by enoyl-[acyl-carrier protein] reductase I: PMT_1881.
  Hexadecanoyl-[acp] + Malonyl-[acyl-carrier protein] => 3-Oxostearoyl-[acp]. Hexadecanoyl-[acp] + Malonyl-[acyl-carrier protein] <=> 3-Oxostearoyl-[acp] + Acyl-carrier protein + CO2 (R07762, EC 2.3.1.179). Catalysed by 3-oxoacyl-[acyl-carrier-protein] synthase II: PMT_1956.
  3-Oxostearoyl-[acp] <=> (3R)-3-Hydroxyoctadecanoyl-[acyl-carrier protein]. 3-Oxostearoyl-[acp] + NADPH + H+ <=> (3R)-3-Hydroxyoctadecanoyl-[acyl-carrier protein] + NADP+ (R07763, EC 1.1.1.100). Catalysed by 3-oxoacyl-[acyl-carrier protein] reductase: PMT_1333.
  (3R)-3-Hydroxyoctadecanoyl-[acyl-carrier protein] <=> (2E)-Octadecenoyl-[acp]. (3R)-3-Hydroxyoctadecanoyl-[acyl-carrier protein] <=> (2E)-Octadecenoyl-[acp] + H2O (R07764, EC 2.3.1.-, 4.2.1.-). Catalysed by 3-hydroxyacyl-[acyl-carrier-protein] dehydratase: PMT_1411.
  (2E)-Octadecenoyl-[acp] <=> Octadecanoyl-[acyl-carrier protein]. (2E)-Octadecenoyl-[acp] + NADH + H+ <=> Octadecanoyl-[acyl-carrier protein] + NAD+ (R07765, EC 1.3.1.9). Catalysed by enoyl-[acyl-carrier protein] reductase I: PMT_1881.
  Long-chain fatty acid => Long-chain acyl-CoA. ATP + Long-chain fatty acid + CoA <=> AMP + Diphosphate + Long-chain acyl-CoA (R00390, EC 6.2.1.3). Catalysed by long-chain-fatty-acid---CoA ligase: PMT_0215.

Other genes on the map:
  PMT_1955: acyl carrier protein (ACP) [K02078]

Name of this pathway: Fatty acid biosynthesis - Prochlorococcus marinus MIT 9313
KEGG pathway pmt00061
Class: Metabolism > Lipid metabolism

Modules complete in this genome:
  beta-Oxidation, acyl-CoA synthesis (M00086)
  Fatty acid biosynthesis, initiation (M00082)
  Fatty acid biosynthesis, elongation (M00083)
